AGORA2 Escherichia coli P0298942 10, a genome-scale metabolic model of Escherichia coli P0298942 10: subsystems with one or two reactions

1. 3-Hydroxypropionyl-CoA hydro-lyase
   3-hydroxypropanoyl-CoA(4-) <-> H2O + acryloyl-CoA(4-)  (cytosol)
   Genes: ECP029894210_RS14585 or ECP029894210_RS22950
Subsystem: Carbon fixation pathways in prokaryotes

1. 3-oxoadipyl-CoA thiolase, EC 2.3.1.174
   CoA + 3-Oxoadipyl-CoA -> Acetyl-CoA + Succinyl-CoA  (cytosol)
Subsystem: Benzoate degradation

1. 4-Nitrophenyl phosphate phosphohydrolase, EC 3.1.3.1, 3.1.3.2, 3.1.3.41
   4-nitrophenyl phosphate(2-) + H2O -> H+ + phosphate + 4-Hydroxynitrobenzene, p-Nitrophenol  (cytosol)
   Genes: ECP029894210_RS03965
2. Acylamide aminohydrolase, EC 3.5.1.4
   Benzamide + H2O -> benzoate + Ammonium  (cytosol)
   Genes: ECP029894210_RS03220
Subsystem: Aminobenzoate degradation

1. Aminobutyraldehyde Dehydrogenase, EC 1.2.1.-, 1.2.1.19, 1.2.1.3
   4-Aminobutanal + H2O + NAD+ -> 4-Aminobutanoate + 2 H+ + NADH  (cytosol)
   Genes: ECP029894210_RS09755
2. Aspartate 1-Decarboxylase, EC 4.1.1.11, 4.1.1.15
   L-aspartate + H+ -> beta-alanine + CO2  (cytosol)
   Genes: 1116147.3.541.peg
Subsystem: Beta-alanine metabolism

1. Benzamide diffusion extracellular to periplasm
   Benzamide [extracellular space] <-> Benzamide [periplasm]
Subsystem: Transport, extracellular

1. isochorismatase, EC 3.3.2.1
   H2O + Isochorismate -> 2,3-Dihydro-2,3-dihydroxybenzoate + Pyruvate  (cytosol)
   Genes: ECP029894210_RS05060
2. 2,3-dihydro-2,3-dihydroxybenzoate dehydrogenase, EC 1.3.1.28
   2,3-Dihydro-2,3-dihydroxybenzoate + NAD+ <-> 2,3-Dihydroxybenzoate + H+ + NADH  (cytosol)
   Genes: ECP029894210_RS05065
Subsystem: Biosynthesis of siderophore group nonribosomal peptides

1. Glucose-1-Phosphate Thymidylyltransferase, EC 2.7.7.24
   dTTP + D-Glucose 1-phosphate + H+ -> dTDP-glucose(2-) + Diphosphate  (cytosol)
   Genes: ECP029894210_RS12950 or ECP029894210_RS03800 or ECP029894210_RS22655
2. DTDPglucose 4, 6-Dehydratase, EC 4.2.1.46
   dTDP-glucose(2-) -> dTDP-4-dehydro-6-deoxy-alpha-D-glucose(2-) + H2O  (cytosol)
   Genes: ECP029894210_RS12960 or ECP029894210_RS22650
Subsystem: Nucleotide sugar metabolism

1. B-galactosidase (Lactulose)
   H2O + Lactulose -> D-Fructose + D-Galactose  (cytosol)
   Genes: 1116147.3.763_12.peg
Subsystem: Heparan sulfate degradation

1. glutamyl-tRNA reductase, EC 1.2.1.70
   L-Glutamyl-tRNA(Glu) + H+ + NADPH -> L-Glutamate 1-semialdehyde + NADP+ + tRNA (Glu)  (cytosol)
   Genes: ECP029894210_RS08485
2. Glutamyl-tRNA synthetase, EC 6.1.1.17
   ATP + L-glutamate + tRNA (Glu) -> AMP + L-Glutamyl-tRNA(Glu) + Diphosphate  (cytosol)
   Genes: ECP029894210_RS14825
Subsystem: tRNA Charging

1. Carboxylic Acid Dissociation, EC 4.2.1.1
   CO2 + H2O <-> H+ + Bicarbonate  (cytosol)
   Genes: ECP029894210_RS02600 or ECP029894210_RS03700
Subsystem: Miscellaneous

1. Isopentenyl-Diphosphate D-Isomerase, EC 5.3.3.2
   Isopentenyl diphosphate <-> Dimethylallyl diphosphate  (cytosol)
   Genes: ECP029894210_RS17245
Subsystem: Squalene and cholesterol synthesis

1. Inorganic Diphosphatase, EC 3.6.1.1
   H2O + Diphosphate -> H+ + 2 phosphate  (cytosol)
   Genes: ECP029894210_RS25050
Subsystem: Oxidative phosphorylation

1. Selenophosphate Synthase, EC 2.7.9.3
   ATP + H2O + Selenide -> AMP + phosphate + Selenophosphate  (cytosol)
   Genes: ECP029894210_RS11385
Subsystem: Selenoamino acid metabolism

1. Acetyl-CoA:acetoacetyl-CoA transferase, alpha subunit (EC 2.8.3.8), EC 2.8.3.-
   Naphthyl-2-methyl-succinic acid + Succinyl-CoA <-> Naphthyl-2-methyl-succinyl-CoA + Succinate  (cytosol)
   Genes: (ECP029894210_RS11020 or ECP029894210_RS13920) and (ECP029894210_RS11020 or ECP029894210_RS13925)
Subsystem: Naphthalene degradation